A KEGG organism pathway
Organism: Salmonella enterica subsp. enterica serovar Agona 24249 (Prokaryotes > Bacteria > Enterobacteria > Salmonella)
Genes are placed on KEGG's reference pathway by orthology. The organism may not use every step.

Reaction sequence 1
1) Acetyl-CoA <=> Acetyl phosphate. Acetyl-CoA + Orthophosphate <=> CoA + Acetyl phosphate (R00230, EC 2.3.1.8). Catalysed by phosphate acetyltransferase: Q786_11535.
2) Acetyl phosphate <=> Acetate. ATP + Acetate <=> ADP + Acetyl phosphate (R00315, EC 2.7.2.1). Catalysed by acetate kinase: Q786_11530.

Further reactions
Taurine => 5-L-Glutamyl-taurine. (5-L-Glutamyl)-peptide + Taurine <=> Peptide + 5-L-Glutamyl-taurine (R01687, EC 2.3.2.2). Catalysed by gamma-glutamyltranspeptidase / glutathione hydrolase: ggt (Q786_17335).

This pathway is Taurine and hypotaurine metabolism - Salmonella enterica subsp. enterica serovar Agona 24249.
KEGG pathway sens00430
Class: Metabolism > Metabolism of other amino acids

Modules complete in this genome
Phosphate acetyltransferase-acetate kinase pathway, acetyl-CoA => acetate (M00579)
